One subsystem of Listeria_monocytogenes_4b_F2365 (opencobra/cobratoolbox), a genome-scale metabolic model of Listeria monocytogenes ATCC 19115: 10 reactions and 11 genes.

reaction | equation | compartment | EC | gene rule | PMID
glutamate-1-semialdehyde aminotransferase | L-Glutamate 1-semialdehyde <=> 5-Amino-4-oxopentanoate | cytosol | 5.4.3.8 | 265669.14.peg.1564 or 265669.14.peg.1696 | -
porphobilinogen synthase | 2 5-Amino-4-oxopentanoate => 2 Water + proton + Porphobilinogen | cytosol | 4.2.1.24 | 265669.14.peg.1565 | -
hydroxymethylbilane synthase | Water + 4 Porphobilinogen => 4 Ammonium + Hydroxymethylbilane | cytosol | 2.5.1.61, 4.3.1.8 | 265669.14.peg.1567 | -
uroporphyrinogen-III synthase | Hydroxymethylbilane => Water + Uroporphyrinogen III | cytosol | 4.2.1.75 | 265669.14.peg.1204 or 265669.14.peg.1566 | -
uroporphyrinogen decarboxylase (uroporphyrinogen III) | 4 proton + Uroporphyrinogen III => 4 carbon dioxide + Coproporphyrinogen III | cytosol | 4.1.1.37 | 265669.14.peg.2234 | -
coproporphyrinogen oxidase (O2 required) | 2 proton + O2 + Coproporphyrinogen III => 2 Water + 2 carbon dioxide + Protoporphyrinogen IX | cytosol | 1.3.3.3 | 265669.14.peg.1487 | -
protoporphyrin hydrolase | 3 O2 + 2 Protoporphyrinogen IX => 6 Water + 2 Protoporphyrin | cytosol | - | 265669.14.peg.898 | -
Ferrochelatase, cytosol | Fe2+ + Protoporphyrin => 2 proton + Protoheme | cytosol | - | 265669.14.peg.2233 | -
Heme O synthase | Water + Protoheme + Farnesyl diphosphate => Diphosphate + Heme O | cytosol | 2.5.1.- | 265669.14.peg.2072 | -
uroporphyrinogen decarboxylase (uroporphyrinogen I) | 4 proton + UroporphyrinogenI => 4 carbon dioxide + Coproporphyrinogen I | cytosol | - | 265669.14.peg.2234 | -

Genes: 265669.14.peg.1487, 265669.14.peg.2233, 265669.14.peg.1564, 265669.14.peg.1696, 265669.14.peg.2072, 265669.14.peg.1567, 265669.14.peg.1565, 265669.14.peg.898, 265669.14.peg.1204, 265669.14.peg.1566, 265669.14.peg.2234

Subsystem: Heme synthesis